One subsystem of Acinetobacter sp. ADP1 (ModelSEED/ProjectNotebooks), a genome-scale metabolic model of Acinetobacter baylyi ADP1: 16 reactions and 23 genes.
The model file names no subsystems; reactions are grouped by the subsystem or pathway that their identifiers have in BiGG, VMH, KEGG or MetaCyc, so a group may be only a fragment of its pathway.

reaction | equation | compartment | EC | gene rule | PMID
alpha-D-Glucose 1-phosphate 1,6-phosphomutase | Glucose-1-phosphate <=> D-glucose-6-phosphate | cytosol | 5.4.2.2, 5.4.2.5 | GAP | -
alpha-D-Glucose 6-phosphate ketol-isomerase | D-glucose-6-phosphate <=> beta-D-Glucose 6-phosphate | cytosol | 5.1.3.15, 5.3.1.9 | peg_16 | -
beta-D-Glucose 6-phosphate ketol-isomerase | beta-D-Glucose 6-phosphate <=> D-fructose-6-phosphate | cytosol | 5.3.1.9 | peg_16 | -
Ethanol:NAD+ oxidoreductase | NAD + Ethanol <=> Acetaldehyde + NADH + H+ | cytosol | 1.1.1.1, 1.1.1.71 | peg_3263 or peg_1860 or peg_3023 or peg_1922 | -
Acetaldehyde:NAD+ oxidoreductase | H2O + NAD + Acetaldehyde => Acetate + NADH + 2 H+ | cytosol | 1.2.1.3, 1.2.1.5 | peg_1395 or peg_1210 or peg_1049 or peg_1925 | -
Acetate:CoA ligase (AMP-forming) | Acetate + CoA + H+ + ATP <=> Acetyl-CoA + AMP + PPi | cytosol | 6.2.1.1 | peg_3139 | -
acetyl-CoA:enzyme N6-(dihydrolipoyl)lysine S-acetyltransferase | Acetyl-CoA + Dihydrolipoamide <=> S-Acetyldihydrolipoamide + CoA | cytosol | 2.3.1.12 | peg_1069 or peg_3167 | -
2-(alpha-Hydroxyethyl)thiamine diphosphate:lipoamide | 2-Hydroxyethyl-ThPP + Lipoamide <=> S-Acetyldihydrolipoamide + TPP | cytosol | 1.2.4.1 | peg_3168 | -
pyruvate:thiamin diphosphate acetaldehydetransferase | Pyruvate + TPP + H+ => CO2 + 2-Hydroxyethyl-ThPP | cytosol | 1.2.4.1, 2.2.1.6, 4.1.1.1 | peg_3168 or peg_2811 or peg_2810 | -
GTP:oxaloacetate carboxy-lyase (transphosphorylating) | GTP + Oxaloacetate + H+ => CO2 + Phosphoenolpyruvate + GDP | cytosol | 4.1.1.32 | peg_2588 | -
2-Phospho-D-glycerate hydro-lyase | 2-Phospho-D-glycerate <=> H2O + Phosphoenolpyruvate | cytosol | 4.2.1.11 | peg_1908 | -
2-Phospho-D-glycerate 2,3-phosphomutase | 2-Phospho-D-glycerate <=> 3-Phosphoglycerate | cytosol | 5.4.2.1, 5.4.2.11, 5.4.2.12 | peg_529 | -
ATP:3-phospho-D-glycerate 1-phosphotransferase | 3-Phosphoglycerate + H+ + ATP <=> ADP + 1,3-Bisphospho-D-glycerate | cytosol | 2.7.2.3 | peg_1839 | -
D-Glyceraldehyde-3-phosphate:NADP+ oxidoreductase(phosphorylating) | NADPH + 1,3-Bisphospho-D-glycerate => NADP + Phosphate + Glyceraldehyde3-phosphate | cytosol | 1.2.1.13, 1.2.1.59 | peg_2344 | -
D-Glyceraldehyde-3-phosphate:NAD+ oxidoreductase(phosphorylating) | NAD + Phosphate + Glyceraldehyde3-phosphate <=> 1,3-Bisphospho-D-glycerate + NADH | cytosol | 1.2.1.12, 1.2.1.59 | peg_324 | -
D-Glyceraldehyde-3-phosphate ketol-isomerase | Glyceraldehyde3-phosphate <=> Glycerone-phosphate | cytosol | 5.3.1.1 | peg_879 | -

Genes: GAP, peg_2344, peg_324, peg_1069, peg_3167, peg_3263, peg_1860, peg_3023, peg_1922, peg_2588, peg_1395, peg_1210, peg_1049, peg_1925, peg_879, peg_3139, peg_3168, peg_16, peg_1908, peg_2811, peg_2810, peg_1839, peg_529

Subsystem: Glycolysis / Gluconeogenesis